MCF7_Zielinski_2017_core (MathCancer/PhysiCell): Transport, Peroxisomal
Organism: Homo sapiens
12 reactions.
The model file names no subsystems; reactions are grouped by the subsystem or pathway that their identifiers have in BiGG, VMH, KEGG or MetaCyc, so a group may be only a fragment of its pathway.

reaction | equation | compartment | EC | gene rule | PMID
ADP transporter, peroxisomal | ADP [cytosol] ⇌ ADP [peroxisome] | several | - | - | -
ATP transporter, peroxisomal | ATP [cytosol] ⇌ ATP [peroxisome] | several | - | - | -
CO2 peroxisomal transport | CO2 [cytosol] ⇌ CO2 [peroxisome] | several | - | - | -
coenzyme A transport, peroxisomal | Coenzyme A [cytosol] ⇌ Coenzyme A [peroxisome] | several | - | - | -
lipid, flip-flop intracellular transport | Farnesyl diphosphate [peroxisome] ⇌ Farnesyl diphosphate [endoplasmic reticulum] | several | - | - | -
H2O transport, peroxisomal | H2O [cytosol] ⇌ H2O [peroxisome] | several | - | - | -
Hydroxymethylglutaryl-CoA reversible peroxisomal transport | Hydroxymethylglutaryl-CoA [cytosol] ⇌ Hydroxymethylglutaryl-CoA [peroxisome] | several | - | - | -
H transporter, peroxisome | H+ [cytosol] ⇌ H+ [peroxisome] | several | - | - | -
NADPH transporter, peroxisome | Nicotinamide adenine dinucleotide phosphate - reduced [cytosol] → Nicotinamide adenine dinucleotide phosphate - reduced [peroxisome] | several | - | - | -
NADP transporter, peroxisome | Nicotinamide adenine dinucleotide phosphate [peroxisome] → Nicotinamide adenine dinucleotide phosphate [cytosol] | several | - | - | -
O2  transport, peroxisomal | O2 [cytosol] ⇌ O2 [peroxisome] | several | - | - | -
Diphosphate transporter, peroxisome | Diphosphate [cytosol] ⇌ Diphosphate [peroxisome] | several | - | - | -